ARGSYN-SUCC-PWY in Phenylobacterium zucineum
Subsystem of Phenylobacterium-zucineum (paromita98/RECONSTRUCTION-OF-GENOME-SCALE-METABOLIC-MODEL), a genome-scale metabolic model of Phenylobacterium zucineum. It holds 5 reactions and 6 genes.

- H2O + 2 ATP + L-Glutamine + H2CO3 -> 2 H+ + 2 ADP + Phosphate + L-Glutamate + Carbamoylphosphate in the cytosol. hydrogen-carbonate:L-glutamine amido-ligase (ADP-forming, carbamate-phosphorylating) (EC 6.3.5.5, 2.7.2.9), encoded by NC_011144_1_2967479_2966340 and NC_011144_1_2974648_2977842.
- 2-Oxoglutarate + N2-Succinyl-L-ornithine <-> L-Glutamate + N-Succinyl-L-glutamate 5-semialdehyde in the cytosol. N2-succinyl-L-ornithine:2-oxoglutarate 5-aminotransferase (EC 2.6.1.81), encoded by NC_011144_1_3362538_3361387 or NC_011144_1_3536995_3538185.
- ATP + Citrulline + L-Aspartate -> 2 H+ + AMP + PPi + L-Argininosuccinate in the cytosol. L-Citrulline:L-aspartate ligase (AMP-forming) (EC 6.3.4.5), encoded by NC_011144_1_39864_38653.
- L-Argininosuccinate <-> Fumarate + L-Arginine in the cytosol. 2-(Nomega-L-arginino)succinate arginine-lyase (fumarate-forming) (EC 4.3.2.1), encoded by NC_011144_1_685550_684162.
- NH3 + 2 ATP + H2CO3 -> 2 H+ + 2 ADP + Phosphate + Carbamoylphosphate in the cytosol. rxn07456 (EC 6.3.5.5, 2.7.2.9), encoded by NC_011144_1_2967479_2966340 and NC_011144_1_2974648_2977842.

Genes: NC_011144_1_2967479_2966340, NC_011144_1_2974648_2977842, NC_011144_1_685550_684162, NC_011144_1_39864_38653, NC_011144_1_3362538_3361387, NC_011144_1_3536995_3538185